Organism: Rattus norvegicus
Category: Metabolite Pathway / Metabolic

## Reactions and transport
1. NADH + Dihydroxyacetone phosphate + Hydrogen Ion => NAD + Glycerol 3-phosphate; catalysed by Glycerol-3-phosphate dehydrogenase [NAD(+)], cytoplasmic (Gpd1l)
2. Octanoyl-CoA + Glycerol 3-phosphate => Coenzyme A + LPA(8:0/0:0); catalysed by Glycerol-3-phosphate acyltransferase 2, mitochondrial (Gpat2)
3. Transport: LPA(8:0/0:0) [Mitochondrial Outer Membrane] => LPA(8:0/0:0) [Endoplasmic Reticulum Membrane]
4. LPA(8:0/0:0) + Nonadecanoyl-CoA => Coenzyme A + PA(8:0/19:0); catalysed by 1-acylglycerol-3-phosphate O-acyltransferase 1
5. Water + PA(8:0/19:0) => DG(8:0/19:0/0:0) + Phosphate; catalysed by Lipin 2
6. Isoeicosanoyl-CoA + DG(8:0/19:0/0:0) => Coenzyme A + TG(8:0/19:0/i-20:0); catalysed by Diacylglycerol O-acyltransferase (Dgat1)

## Linked pathways
Glycolysis via Dihydroxyacetone phosphate

## Proteins
Glycerol-3-phosphate dehydrogenase [NAD(+)] (Gpd1l, D3ZAP9); Glycerol-3-phosphate acyltransferase 2, mitochondrial (Gpat2, D3ZI76); 1-acylglycerol-3-phosphate O-acyltransferase 1; Lipin 2; Diacylglycerol O-acyltransferase 1 (Dgat1, Q9ERM3)

## Metabolites
Coenzyme A; DG(8:0/19:0/0:0); Dihydroxyacetone phosphate; Glycerol 3-phosphate; Hydrogen Ion; Isoeicosanoyl-CoA; LPA(8:0/0:0); NAD; NADH; Nonadecanoyl-CoA; Octanoyl-CoA; PA(8:0/19:0); Phosphate; TG(8:0/19:0/i-20:0); Water

## Summary
A triglyceride (TG, triacylglycerol, TAG, or triacylglyceride) is an ester derived from glycerol and three fatty acids. Triglycerides are the main constituents of body fat in humans and other animals, as well as vegetable fat. They are also present in the blood to enable the bidirectional transference of adipose fat and blood glucose from the liver, and are a major component of human skin oils (Wikipedia). De novo biosynthesis of triglycerides is also known as the phosphatidic acid pathway, and it is mainly associated with the liver and adipose tissue. All membrane-localized enzymes are coloured dark green in the image. First, dihydroxyacetone phosphate (or glycerone phosphate) from glycolysis is used by the cytosolic enzyme glycerol-3-phosphate dehydrogenase [NAD(+)] to synthesize sn-glycerol 3-phosphate. Second, the mitochondrial outer membrane enzyme glycerol-3-phosphate acyltransferase esterifies an acyl-group to the sn-1 position of sn-glycerol 3-phosphate to form 1-acyl-sn-glycerol 3-phosphate (lysophosphatidic acid or LPA). The next three steps are localized to the endoplasmic reticulum membrane. The enzyme 1-acyl-sn-glycerol-3-phosphate acyltransferase converts LPA into phosphatidic acid (1,2-diacyl-sn-glycerol 3-phosphate) by esterifying an acyl-group to the sn-2 position of the glycerol backbone. Next, magnesium-dependent phosphatidate phosphatase catalyzes the conversion of phosphatidic acid into diacylglycerol. Last, the enzyme diacylglycerol O-acyltransferase synthesizes triacylglycerol from diacylglycerol and a fatty acyl-CoA.

## References
PMID 15057822, PMID 22673903

Pathway: De Novo Triacylglycerol Biosynthesis TG(8:0/19:0/i-20:0) (SMP0106489, PW107530)